One subsystem of Roseibacterium-elongatum (paromita98/RECONSTRUCTION-OF-GENOME-SCALE-METABOLIC-MODEL), a genome-scale metabolic model of Roseicyclus elongatus: 25 reactions and 6 genes.

1. 2-phospho-D-glycerate hydro-lyase (phosphoenolpyruvate-forming), EC 4.2.1.11
   2-Phospho-D-glycerate ⇌ H2O + Phosphoenolpyruvate  (cytosol)
   Genes: NZ_CP004372_1_2459200_2457929

2. ATP:pyruvate 2-O-phosphotransferase, EC 2.7.1.40
   H+ + ADP + Phosphoenolpyruvate → Pyruvate + ATP  (cytosol)

3. GTP:pyruvate 2-O-phosphotransferase, EC 2.7.1.40
   H+ + Phosphoenolpyruvate + GDP → Pyruvate + GTP  (cytosol)

4. CTP:pyruvate 2-O-phosphotransferase, EC 2.7.1.40
   H+ + Phosphoenolpyruvate + CDP → Pyruvate + CTP  (cytosol)

5. UTP:pyruvate 2-O-phosphotransferase, EC 2.7.1.40
   H+ + UDP + Phosphoenolpyruvate → Pyruvate + UTP  (cytosol)

6. ITP:pyruvate 2-O-phosphotransferase, EC 2.7.1.40
   H+ + Phosphoenolpyruvate + IDP → Pyruvate + ITP  (cytosol)

7. dATP:pyruvate 2-O-phosphotransferase, EC 2.7.1.40
   H+ + Phosphoenolpyruvate + dADP → Pyruvate + dATP  (cytosol)

8. dGTP:pyruvate 2-O-phosphotransferase, EC 2.7.1.40
   H+ + Phosphoenolpyruvate + dGDP → Pyruvate + dGTP  (cytosol)

9. NTP:pyruvate O2-phosphotransferase, EC 2.7.1.40
   H+ + Phosphoenolpyruvate + NDP → Pyruvate + NTP  (cytosol)

10. 2-Phospho-D-glycerate 2,3-phosphomutase, EC 5.4.2.12
   2-Phospho-D-glycerate ⇌ 3-Phosphoglycerate  (cytosol)
   Genes: NZ_CP004372_1_930346_931866

11. 3-Phospho-D-erythronate hydro-lyase, EC 4.2.1.11
   3-Phospho-D-erythronate ⇌ H2O + Phosphoenol-4-deoxy-3-tetrulosonate  (cytosol)
   Genes: NZ_CP004372_1_2459200_2457929

12. Ribulose Phosphate 3 Epimerase, EC 5.1.3.1
   L-ribulose-5-phosphate ⇌ L-Xylulose 5-phosphate  (cytosol)
   Genes: NZ_CP004372_1_409752_410360

13. D-ribose-5-phosphate aldose-ketose-isomerase, EC 5.3.1.6
   ribose-5-phosphate ⇌ D-Ribulose5-phosphate  (cytosol)
   Genes: NZ_CP004372_1_83838_83062

14. D-Ribulose-5-phosphate 3-epimerase, EC 5.1.3.1
   D-Ribulose5-phosphate ⇌ D-Xylulose5-phosphate  (cytosol)
   Genes: NZ_CP004372_1_409752_410360

15. D-Fructose 6-phosphate:D-glyceraldehyde-3-phosphate glycolaldehyde transferase, EC 2.2.1.1
   D-fructose-6-phosphate + Glyceraldehyde3-phosphate ⇌ D-Xylulose5-phosphate + D-Erythrose4-phosphate  (cytosol)
   Genes: NZ_CP004372_1_2388021_2386009

16. Sedoheptulose-7-phosphate:D-glyceraldehyde-3-phosphate glycolaldehyde transferase, EC 2.2.1.1
   Glyceraldehyde3-phosphate + Sedoheptulose7-phosphate ⇌ ribose-5-phosphate + D-Xylulose5-phosphate  (cytosol)
   Genes: NZ_CP004372_1_2388021_2386009

17. sedoheptulose-7-phosphate:D-glyceraldehyde-3-phosphate glycolaldehydetransferase, EC 2.2.1.1
   ribose-5-phosphate + Aminofructose 6-phosphate ⇌ Sedoheptulose7-phosphate + Iminoerythrose 4-phosphate  (cytosol)
   Genes: NZ_CP004372_1_2388021_2386009

18. sedoheptulose-7-phosphate:D-glyceraldehyde-3-phosphate glyceronetransferase, EC 2.2.1.2
   Glyceraldehyde3-phosphate + Sedoheptulose7-phosphate ⇌ D-fructose-6-phosphate + D-Erythrose4-phosphate  (cytosol)
   Genes: NZ_CP004372_1_1852262_1851612

19. beta-D-Fructose 6-phosphate:D-glyceraldehyde-3-phosphate glycolaldehyde transferase, EC 2.2.1.1
   Glyceraldehyde3-phosphate + 6-O-phosphonato-beta-D-fructofuranose ⇌ D-Xylulose5-phosphate + D-Erythrose4-phosphate  (cytosol)
   Genes: NZ_CP004372_1_2388021_2386009

20. D-xylulose-5-phosphate:thiamin diphosphate glycolaldehydetransferase, EC 2.2.1.1
   TPP + D-Xylulose5-phosphate ⇌ Glyceraldehyde3-phosphate + 2-(1,2-Dihydroxyethyl)-TPP  (cytosol)
   Genes: NZ_CP004372_1_2388021_2386009

21. Sedoheptulose-7-phosphate:D-glyceraldehyde-3-phosphate glycolaldehyde transferase, EC 2.2.1.1
   Glyceraldehyde3-phosphate + Sedoheptulose7-phosphate ⇌ D-Xylulose5-phosphate + alpha-D-Ribose 5-phosphate  (cytosol)
   Genes: NZ_CP004372_1_2388021_2386009

22. D-ribose-5-phosphate aldose-ketose-isomerase, EC 5.3.1.6
   alpha-D-Ribose 5-phosphate ⇌ D-Ribulose5-phosphate  (cytosol)
   Genes: NZ_CP004372_1_83838_83062

23. sedoheptulose-7-phosphate:D-glyceraldehyde-3-phosphate glycolaldehydetransferase, EC 2.2.1.1
   Aminofructose 6-phosphate + alpha-D-Ribose 5-phosphate ⇌ Sedoheptulose7-phosphate + Iminoerythrose 4-phosphate  (cytosol)
   Genes: NZ_CP004372_1_2388021_2386009

24. D-Sedoheptulose-7-phosphate:thiamin diphosphate glycolaldehydetransferase, EC 2.2.1.1
   TPP + Sedoheptulose7-phosphate ⇌ ribose-5-phosphate + 2-(1,2-Dihydroxyethyl)-TPP  (cytosol)
   Genes: NZ_CP004372_1_2388021_2386009

25. D-Sedoheptulose-7-phosphate:thiamin diphosphate glycolaldehydetransferase, EC 2.2.1.1
   TPP + Sedoheptulose7-phosphate ⇌ 2-(1,2-Dihydroxyethyl)-TPP + alpha-D-Ribose 5-phosphate  (cytosol)
   Genes: NZ_CP004372_1_2388021_2386009

Genes: NZ_CP004372_1_2459200_2457929, NZ_CP004372_1_83838_83062, NZ_CP004372_1_2388021_2386009, NZ_CP004372_1_930346_931866, NZ_CP004372_1_409752_410360, NZ_CP004372_1_1852262_1851612

Subsystem: Rubisco shunt